Organism: Enterobacter asburiae
Category: Metabolite Pathway / Metabolic
Propagated by homology from SMP0653507

Description
The metabolism of 1-Acyl-sn-glycero-3-phosphoethanolamine compounds represents a tightly coordinated sequence of biosynthetic and degradative processes that connect lipid metabolism with central carbon pathways such as glycolysis. The pathway typically begins with the formation of glycerol 3-phosphate, generated through the NADPH-dependent reduction of dihydroxyacetone phosphate (DHAP) by glycerol-3-phosphate dehydrogenase, linking the lipid pathway to glycolytic intermediates. This glycerol 3-phosphate then serves as a foundational scaffold for phospholipid biosynthesis. In the first acylation step, glycerol-3-phosphate acyltransferase transfers an acyl group from a corresponding acyl-CoA (such as lauroyl-, myristoyl-, or palmitoyl-CoA) to the sn-1 position, producing a lysophosphatidic acid (LysoPA) species. A second acyl chain, typically unsaturated, is added at the sn-2 position by 1-acylglycerol-3-phosphate O-acyltransferase, forming a fully acylated phosphatidic acid (PA). This PA is then activated by CDP-diglyceride synthetase using cytidine triphosphate (CTP) to yield CDP-diacylglycerol (CDP-DG), a key intermediate in the biosynthesis of phospholipids. Through the action of phosphatidylserine synthase, L-serine is incorporated to form phosphatidylserine (PS), which is subsequently decarboxylated by phosphatidylserine decarboxylase to produce phosphatidylethanolamine (PE). This PE can then undergo N-acylation of its ethanolamine headgroup, catalyzed by phospholipase A1, which transfers an additional acyl group (often saturated) from an acyl-CoA to form 1-Acyl-sn-glycero-3-phosphoethanolamine (N-acyl-PE). At this point, the N-acyl-PE molecule may function as a membrane-associated signaling or structural lipid. However, it can also be routed back into central metabolism. Glycerophosphoryl diester phosphodiesterase hydrolyzes the compound to yield 1-acyl-sn-glycerol 3-phosphate, ethanolamine, and a proton. The liberated ethanolamine is further catabolized by ethanolamine ammonia-lyase, which converts it into acetaldehyde and ammonia. Acetaldehyde is then oxidized by acetaldehyde dehydrogenase in the presence of NAD⁺ and Coenzyme A to form acetyl-CoA, a core metabolic intermediate that feeds directly into the TCA cycle or glycolysis via the acetyl-CoA.

Pathway: 1-Acyl-sn-glycero-3-phosphoglycerol (N-C18:0) metabolism (SMP0697760)